Pathway: Biosynthesis of secondary metabolites - Nakamurella multipartita (part 3 of 3)
KEGG pathway nml01110
Organism: Nakamurella multipartita (Prokaryotes > Bacteria > Actinomycetota > Nakamurella)
The steps and any description are KEGG's general ones. This genome's genes are matched to them by orthology.

## Further reactions
* sn-Glycerol 3-phosphate <=> Glycerone phosphate. sn-Glycerol 3-phosphate + NAD+ <=> Glycerone phosphate + NADH + H+ (R00842, EC 1.1.1.94). Catalysed by glycerol-3-phosphate dehydrogenase (NAD(P)+): Namu_0208, Namu_1484.
* sn-Glycerol 3-phosphate <=> Glycerone phosphate. sn-Glycerol 3-phosphate + NADP+ <=> Glycerone phosphate + NADPH + H+ (R00844, EC 1.1.1.94). Catalysed by glycerol-3-phosphate dehydrogenase (NAD(P)+): Namu_0208, Namu_1484.
* sn-Glycerol 3-phosphate <=> Glycerone phosphate. sn-Glycerol 3-phosphate + FAD <=> Glycerone phosphate + FADH2 (R00848, EC 1.1.5.3). Catalysed by glycerol-3-phosphate dehydrogenase: Namu_0016, Namu_1363, Namu_3314, Namu_3436, Namu_5301.
* sn-Glycerol 3-phosphate <=> 1-Acyl-sn-glycerol 3-phosphate. sn-Glycerol 3-phosphate + Acyl-CoA <=> 1-Acyl-sn-glycerol 3-phosphate + CoA (R00851, EC 2.3.1.15). Catalysed by glycerol-3-phosphate O-acyltransferase: Namu_5001.
* D-Ribulose 5-phosphate <=> D-Xylulose 5-phosphate (R01529, EC 5.1.3.1). Catalysed by ribulose-phosphate 3-epimerase: Namu_4153.
* 2-Polyprenyl-6-methoxy-1,4-benzoquinone <=> 2-Polyprenyl-3-methyl-6-methoxy-1,4-benzoquinone. 2-Polyprenyl-6-methoxy-1,4-benzoquinone + S-Adenosyl-L-methionine <=> 2-Polyprenyl-3-methyl-6-methoxy-1,4-benzoquinone + S-Adenosyl-L-homocysteine (R08774). Catalysed by demethylmenaquinone methyltransferase / 2-methoxy-6-polyprenyl-1,4-benzoquinol methylase: Namu_0972.
* D-Fructose 6-phosphate <=> D-Fructose 1,6-bisphosphate. ATP + D-Fructose 6-phosphate <=> ADP + D-Fructose 1,6-bisphosphate (R00756, EC 2.7.1.11). Catalysed by 6-phosphofructokinase 1: Namu_0057, Namu_0124.
* D-Fructose 1,6-bisphosphate <=> Glycerone phosphate + D-Glyceraldehyde 3-phosphate (R01068, EC 4.1.2.13). Catalysed by fructose-bisphosphate aldolase, class II: Namu_3438, Namu_5147.
* D-Glyceraldehyde 3-phosphate <=> Glycerone phosphate (R01015, EC 5.3.1.1). Catalysed by triosephosphate isomerase (TIM): Namu_0012, Namu_2802, Namu_3315.
* D-Glyceraldehyde 3-phosphate <=> 3-Phospho-D-glyceroyl phosphate. D-Glyceraldehyde 3-phosphate + Orthophosphate + NAD+ <=> 3-Phospho-D-glyceroyl phosphate + NADH + H+ (R01061, EC 1.2.1.12). Catalysed by glyceraldehyde 3-phosphate dehydrogenase (phosphorylating): Namu_2800.
* D-Glyceraldehyde 3-phosphate + D-Fructose 6-phosphate <=> D-Erythrose 4-phosphate + D-Xylulose 5-phosphate. D-Fructose 6-phosphate + D-Glyceraldehyde 3-phosphate <=> D-Erythrose 4-phosphate + D-Xylulose 5-phosphate (R01067, EC 2.2.1.1). Catalysed by transketolase: Namu_2262, Namu_3347, Namu_3348, Namu_4785.
* D-Glyceraldehyde 3-phosphate + Sedoheptulose 7-phosphate <=> D-Xylulose 5-phosphate + D-Ribose 5-phosphate. Sedoheptulose 7-phosphate + D-Glyceraldehyde 3-phosphate <=> D-Ribose 5-phosphate + D-Xylulose 5-phosphate (R01641, EC 2.2.1.1). Catalysed by transketolase: Namu_2262, Namu_3347, Namu_3348, Namu_4785.
* D-Ribose 5-phosphate <=> 5-Phospho-alpha-D-ribose 1-diphosphate. ATP + D-Ribose 5-phosphate <=> AMP + 5-Phospho-alpha-D-ribose 1-diphosphate (R01049, EC 2.7.6.1). Catalysed by ribose-phosphate pyrophosphokinase: Namu_4527.
* D-Ribose 5-phosphate <=> D-Ribulose 5-phosphate (R01056, EC 5.3.1.6). Catalysed by ribose 5-phosphate isomerase A: Namu_2187; ribose 5-phosphate isomerase B: Namu_0829, Namu_0881, Namu_2335.
* D-Glyceraldehyde 3-phosphate + Sedoheptulose 7-phosphate <=> D-Erythrose 4-phosphate + D-Fructose 6-phosphate. Sedoheptulose 7-phosphate + D-Glyceraldehyde 3-phosphate <=> D-Erythrose 4-phosphate + D-Fructose 6-phosphate (R08575, EC 2.2.1.2). Catalysed by transaldolase: Namu_2261, Namu_3642.
* D-Fructose 6-phosphate <=> D-Fructose 1,6-bisphosphate. D-Fructose 1,6-bisphosphate + H2O <=> D-Fructose 6-phosphate + Orthophosphate (R00762, EC 3.1.3.11). Catalysed by fructose-1,6-bisphosphatase II: Namu_5172, Namu_5302.
* D-Fructose 6-phosphate <=> D-Fructose 1,6-bisphosphate. Diphosphate + D-Fructose 6-phosphate <=> Orthophosphate + D-Fructose 1,6-bisphosphate (R00764, EC 2.7.1.90). Catalysed by diphosphate-dependent phosphofructokinase: Namu_1832.
* L-2-Aminoadipate <=> 2-Oxoadipate. L-2-Aminoadipate + 2-Oxoglutarate <=> 2-Oxoadipate + L-Glutamate (R01939, EC 2.6.1.39). Catalysed by 2-aminoadipate transaminase: Namu_3369, Namu_4327, Namu_5405.
* 2-Oxoadipate <=> Glutaryl-CoA. 2-Oxoadipate + CoA + NAD+ <=> Glutaryl-CoA + CO2 + NADH + H+ (R01933, EC 1.2.1.-). Catalysed by dihydrolipoyl dehydrogenase: Namu_1865, Namu_4108.
* Glutaryl-CoA <=> Crotonoyl-CoA. Glutaryl-CoA + Electron-transferring flavoprotein <=> Crotonoyl-CoA + Reduced electron-transferring flavoprotein + CO2 (R02488, EC 1.3.8.6). Catalysed by glutaryl-CoA dehydrogenase: Namu_0031, Namu_0871, Namu_0874.
* Indole <=> L-Tryptophan. L-Serine + Indole <=> L-Tryptophan + H2O (R00674, EC 4.2.1.20). Catalysed by tryptophan synthase alpha chain: Namu_3074; tryptophan synthase beta chain: Namu_3075; tryptophan synthase beta chain: Namu_0593.
* Urea-1-carboxylate <=> CO2. Urea-1-carboxylate + H2O <=> 2 CO2 + 2 Ammonia (R00005, EC 3.5.1.54). Catalysed by allophanate hydrolase: Namu_2026.
* Agmatine <=> Putrescine. Agmatine + H2O <=> Putrescine + Urea (R01157, EC 3.5.3.11). Catalysed by agmatinase: Namu_0285.
* Propanoyl-CoA <=> (S)-Methylmalonyl-CoA. ATP + Propanoyl-CoA + HCO3- <=> ADP + Orthophosphate + (S)-Methylmalonyl-CoA (R01859, EC 6.4.1.3). Catalysed by acetyl-CoA/propionyl-CoA/long-chain acyl-CoA carboxylase, biotin carboxylase, biotin carboxyl carrier protein: Namu_1728, Namu_4233; acetyl-CoA/propionyl-CoA carboxylase carboxyl transferase subunit: Namu_2037; propionyl-CoA/long-chain acyl-CoA carboxylase carboxyl transferase subunit: Namu_4230.
* Isocitrate <=> Oxalosuccinate. Isocitrate + NADP+ <=> Oxalosuccinate + NADPH + H+ (R01899, EC 1.1.1.42). Catalysed by isocitrate dehydrogenase: Namu_1281.
* Oxalosuccinate <=> 2-Oxoglutarate. Oxalosuccinate <=> 2-Oxoglutarate + CO2 (R00268, EC 1.1.1.42). Catalysed by isocitrate dehydrogenase: Namu_1281.
* (S)-Malate <=> Fumarate. (S)-Malate <=> Fumarate + H2O (R01082, EC 4.2.1.2). Catalysed by fumarate hydratase, class II: Namu_4397.
* D-Glucose 1-phosphate <=> alpha-D-Glucose 6-phosphate (R00959, EC 5.4.2.2). Catalysed by phosphoglucomutase: Namu_5012.
* alpha-D-Glucose 6-phosphate <=> beta-D-Glucose 6-phosphate (R02739, EC 5.1.3.15, 5.3.1.9). Catalysed by glucose-6-phosphate 1-epimerase: Namu_4821; glucose-6-phosphate isomerase: Namu_3177; glucose-6-phosphate isomerase, archaeal: Namu_1526.
* beta-D-Glucose 6-phosphate <=> D-Glucono-1,5-lactone 6-phosphate. beta-D-Glucose 6-phosphate + NADP+ <=> D-Glucono-1,5-lactone 6-phosphate + NADPH + H+ (R02736, EC 1.1.1.363, 1.1.1.49). Catalysed by glucose-6-phosphate 1-dehydrogenase: Namu_0335, Namu_0725, Namu_2260.
* D-Glucono-1,5-lactone 6-phosphate <=> 6-Phospho-D-gluconate. D-Glucono-1,5-lactone 6-phosphate + H2O <=> 6-Phospho-D-gluconate (R02035, EC 3.1.1.31). Catalysed by 6-phosphogluconolactonase: Namu_2257; 6-phosphogluconolactonase: Namu_1974, Namu_5389.
* 6-Phospho-D-gluconate <=> D-Ribulose 5-phosphate. 6-Phospho-D-gluconate + NADP+ <=> D-Ribulose 5-phosphate + CO2 + NADPH + H+ (R01528, EC 1.1.1.44). Catalysed by 6-phosphogluconate dehydrogenase: Namu_0003, Namu_4562, Namu_4789.
* 6-Phospho-D-gluconate <=> D-Ribulose 5-phosphate. 6-Phospho-D-gluconate + NAD+ <=> D-Ribulose 5-phosphate + CO2 + NADH + H+ (R10221, EC 1.1.1.343). Catalysed by 6-phosphogluconate dehydrogenase: Namu_0003, Namu_4562, Namu_4789.
* beta-D-Glucose 6-phosphate <=> D-Glucono-1,5-lactone 6-phosphate. beta-D-Glucose 6-phosphate + NAD+ <=> D-Glucono-1,5-lactone 6-phosphate + NADH + H+ (R10907, EC 1.1.1.363). Catalysed by glucose-6-phosphate 1-dehydrogenase: Namu_0335, Namu_0725, Namu_2260.
* alpha-D-Glucose 6-phosphate <=> beta-D-Fructose 6-phosphate (R02740, EC 5.3.1.9). Catalysed by glucose-6-phosphate isomerase: Namu_3177; glucose-6-phosphate isomerase, archaeal: Namu_1526.
* alpha-D-Glucose 6-phosphate <=> D-Fructose 6-phosphate (R13199, EC 5.3.1.9). Catalysed by glucose-6-phosphate isomerase: Namu_3177; glucose-6-phosphate isomerase, archaeal: Namu_1526.
* D-Glucose 1-phosphate <=> D-Glucose 6-phosphate (R08639, EC 5.4.2.2). Catalysed by phosphoglucomutase: Namu_5012.
* D-Glucose 6-phosphate <=> D-Glucose. ATP + D-Glucose <=> ADP + D-Glucose 6-phosphate (R00299, EC 2.7.1.2). Catalysed by glucokinase: Namu_0679; glucokinase: Namu_3230.
* D-Gluconic acid <=> 6-Phospho-D-gluconate. ATP + D-Gluconic acid <=> ADP + 6-Phospho-D-gluconate (R01737, EC 2.7.1.12). Catalysed by gluconokinase: Namu_4788.
* D-Glucose 6-phosphate <=> D-Fructose 6-phosphate (R00771, EC 5.3.1.9). Catalysed by glucose-6-phosphate isomerase: Namu_3177; glucose-6-phosphate isomerase, archaeal: Namu_1526.
* D-Glucose 6-phosphate <=> 1D-myo-Inositol 3-phosphate (R07324, EC 5.5.1.4). Catalysed by myo-inositol-1-phosphate synthase: Namu_5384.
* 1D-myo-Inositol 3-phosphate <=> myo-Inositol. 1D-myo-Inositol 3-phosphate + H2O <=> myo-Inositol + Orthophosphate (R01187, EC 3.1.3.25). Catalysed by myo-inositol-1(or 4)-monophosphatase: Namu_2816, Namu_4971.
* myo-Inositol <=> 2,4,6/3,5-Pentahydroxycyclohexanone. myo-Inositol + NAD+ <=> 2,4,6/3,5-Pentahydroxycyclohexanone + NADH + H+ (R01183, EC 1.1.1.18). Catalysed by myo-inositol 2-dehydrogenase / D-chiro-inositol 1-dehydrogenase: Namu_1848, Namu_3353, Namu_4534.
* Starch <=> D-Glucose 1-phosphate. Starch + Orthophosphate <=> Amylose + D-Glucose 1-phosphate (R02111, EC 2.4.1.1). Catalysed by glycogen phosphorylase: Namu_0026, Namu_3090; 4-alpha-glucanotransferase: Namu_4887.
* Starch <=> Maltose + Dextrin. Starch <=> Dextrin + Maltose (R02112, EC 3.2.1.1, 3.2.1.133). Catalysed by alpha-amylase: Namu_5195; cyclomaltodextrinase / maltogenic alpha-amylase / neopullulanase: Namu_4031; maltose alpha-D-glucosyltransferase / alpha-amylase: Namu_3091.
* Maltodextrin <=> Maltose. Maltodextrin + H2O <=> Maltose (R11262, EC 3.2.1.1, 3.2.1.133). Catalysed by alpha-amylase: Namu_5195; cyclomaltodextrinase / maltogenic alpha-amylase / neopullulanase: Namu_4031; maltose alpha-D-glucosyltransferase / alpha-amylase: Namu_3091.
* alpha,alpha-Trehalose <=> D-Glucose. alpha,alpha-Trehalose + H2O <=> 2 D-Glucose (R00010, EC 3.2.1.28). Catalysed by alpha,alpha-trehalase: Namu_5241.
* L-Homoserine <=> O-Succinyl-L-homoserine. Succinyl-CoA + L-Homoserine <=> CoA + O-Succinyl-L-homoserine (R01777, EC 2.3.1.46). Catalysed by homoserine O-acetyltransferase/O-succinyltransferase: Namu_0373, Namu_4432.
* O-Succinyl-L-homoserine <=> Succinate + L-Cystathionine. O-Succinyl-L-homoserine + L-Cysteine <=> L-Cystathionine + Succinate (R03260, EC 2.5.1.48). Catalysed by cystathionine gamma-synthase: Namu_3959, Namu_4420.
* Succinate <=> Succinyl-CoA. ATP + Succinate + CoA <=> ADP + Orthophosphate + Succinyl-CoA (R00405, EC 6.2.1.5). Catalysed by succinyl-CoA synthetase alpha subunit: Namu_1266; succinyl-CoA synthetase beta subunit: Namu_1265.
* Succinate <=> Fumarate. Quinone + Succinate <=> Hydroquinone + Fumarate (R02164, EC 1.3.5.1). Catalysed by succinate dehydrogenase flavoprotein subunit: Namu_1309, Namu_4026; succinate dehydrogenase iron-sulfur subunit: Namu_1308, Namu_4027; succinate dehydrogenase cytochrome b subunit: Namu_1311; succinate dehydrogenase membrane anchor subunit: Namu_1310.
* L-Threonine <=> Glycine. L-Threonine <=> Glycine + Acetaldehyde (R00751, EC 4.1.2.48). Catalysed by threonine aldolase: Namu_4532.
* L-Threonine <=> 2-Oxobutanoate. L-Threonine <=> 2-Oxobutanoate + Ammonia (R00996, EC 4.3.1.19). Catalysed by threonine dehydratase: Namu_4419, Namu_5038, Namu_5343.
* gamma-Carotene <=> Chlorobactene. gamma-Carotene + 2 Acceptor <=> Chlorobactene + 2 Reduced acceptor (R07541, EC 1.3.99.39). Catalysed by carotenoid phi-ring synthase / carotenoid chi-ring synthase: Namu_2500.
* Fe-coproporphyrin III <=> Coproporphyrin III. Fe-coproporphyrin III + 2 H+ <=> Coproporphyrin III + Fe2+ (R11329, EC 4.99.1.9). Catalysed by protoporphyrin/coproporphyrin ferrochelatase: Namu_1545.
* Aminofructose 6-phosphate <=> Iminoerythrose 4-phosphate. Aminofructose 6-phosphate + D-Ribose 5-phosphate <=> Iminoerythrose 4-phosphate + Sedoheptulose 7-phosphate (R06590, EC 2.2.1.1). Catalysed by transketolase: Namu_2262, Namu_3347, Namu_3348, Namu_4785.
* Cadaverine <=> 5-Aminopentanal. Cadaverine + H2O + Oxygen <=> 5-Aminopentanal + Ammonia + Hydrogen peroxide (R06740, EC 1.4.3.21). Catalysed by primary-amine oxidase: Namu_4963.
* AMP <=> ADP. ATP + AMP <=> 2 ADP (R00127, EC 2.7.4.3). Catalysed by adenylate kinase: Namu_1148.
* IMP <=> 1-(5'-Phosphoribosyl)-5-formamido-4-imidazolecarboxamide. IMP + H2O <=> 1-(5'-Phosphoribosyl)-5-formamido-4-imidazolecarboxamide (R01127, EC 3.5.4.10). Catalysed by phosphoribosylaminoimidazolecarboxamide formyltransferase / IMP cyclohydrolase: Namu_1272.
* IMP <=> Xanthosine 5'-phosphate. IMP + NAD+ + H2O <=> Xanthosine 5'-phosphate + NADH + H+ (R01130, EC 1.1.1.205). Catalysed by IMP dehydrogenase: Namu_1213, Namu_1247.
* Xanthosine 5'-phosphate <=> Xanthine. Xanthosine 5'-phosphate + Diphosphate <=> Xanthine + 5-Phospho-alpha-D-ribose 1-diphosphate (R02142, EC 2.4.2.8). Catalysed by hypoxanthine phosphoribosyltransferase: Namu_0847.
* Xanthosine 5'-phosphate <=> Xanthosine. Xanthosine 5'-phosphate + H2O <=> Xanthosine + Orthophosphate (R02719, EC 3.1.3.5). Catalysed by 5'-nucleotidase: Namu_3554; 5'-nucleotidase: Namu_1914, Namu_4736.
* Xanthosine <=> Xanthine. Xanthosine + Orthophosphate <=> Xanthine + alpha-D-Ribose 1-phosphate (R02297, EC 2.4.2.1). Catalysed by purine-nucleoside phosphorylase: Namu_1353.
* Sulfate <=> Adenylyl sulfate. ATP + Sulfate <=> Diphosphate + Adenylyl sulfate (R00529, EC 2.7.7.4). Catalysed by sulfate adenylyltransferase subunit 1: Namu_4376; sulfate adenylyltransferase subunit 2: Namu_4377.
* L-Asparagine <=> L-Aspartate. ATP + L-Aspartate + L-Glutamine + H2O <=> AMP + Diphosphate + L-Asparagine + L-Glutamate (R00578, EC 6.3.5.4). Catalysed by asparagine synthase (glutamine-hydrolysing): Namu_3256, Namu_4478, Namu_5099.
* (S)-Lactate <=> Pyruvate. (S)-Lactate + NAD+ <=> Pyruvate + NADH + H+ (R00703, EC 1.1.1.27). Catalysed by L-lactate dehydrogenase: Namu_0206.
* Ethanol <=> Acetaldehyde. Ethanol + NAD+ <=> Acetaldehyde + NADH + H+ (R00754, EC 1.1.1.1). Catalysed by alcohol dehydrogenase: Namu_4805; acetaldehyde dehydrogenase / alcohol dehydrogenase: Namu_3211; alcohol dehydrogenase, propanol-preferring: Namu_4805, Namu_1805.
* 5-Phosphoribosylamine <=> 5-Phospho-alpha-D-ribose 1-diphosphate. 5-Phosphoribosylamine + Diphosphate + L-Glutamate <=> L-Glutamine + 5-Phospho-alpha-D-ribose 1-diphosphate + H2O (R01072, EC 2.4.2.14). Catalysed by amidophosphoribosyltransferase: Namu_5049.
* L-Leucine <=> 4-Methyl-2-oxopentanoate. L-Leucine + 2-Oxoglutarate <=> 4-Methyl-2-oxopentanoate + L-Glutamate (R01090, EC 2.6.1.42). Catalysed by branched-chain amino acid aminotransferase: Namu_1869.
* Butanoyl-CoA <=> Crotonoyl-CoA. Butanoyl-CoA + FAD <=> FADH2 + Crotonoyl-CoA (R01175, EC 1.3.8.7). Catalysed by acyl-CoA dehydrogenase: Namu_2477.
* alpha-D-Glucose <=> beta-D-Glucose (R01602, EC 5.1.3.3). Catalysed by aldose 1-epimerase: Namu_4435.
* beta-D-Glucose <=> beta-D-Glucose 6-phosphate. ATP + beta-D-Glucose <=> ADP + beta-D-Glucose 6-phosphate (R01600, EC 2.7.1.2). Catalysed by glucokinase: Namu_0679; glucokinase: Namu_3230.
* beta-D-Glucose <=> beta-D-Glucose 6-phosphate. Polyphosphate + beta-D-Glucose <=> Polyphosphate + beta-D-Glucose 6-phosphate (R02187, EC 2.7.1.63). Catalysed by polyphosphate glucokinase: Namu_3763.
* Apo-[acyl-carrier protein] <=> Acyl-carrier protein. CoA + Apo-[acyl-carrier protein] <=> Adenosine 3',5'-bisphosphate + Acyl-carrier protein (R01625, EC 2.7.8.7). Catalysed by holo-[acyl-carrier protein] synthase: Namu_1188.
* alpha-D-Glucose <=> alpha-D-Glucose 6-phosphate. ATP + alpha-D-Glucose <=> ADP + alpha-D-Glucose 6-phosphate (R01786, EC 2.7.1.2). Catalysed by glucokinase: Namu_0679; glucokinase: Namu_3230.
* alpha-D-Glucose <=> alpha-D-Glucose 6-phosphate. Polyphosphate + alpha-D-Glucose <=> Polyphosphate + alpha-D-Glucose 6-phosphate (R02189, EC 2.7.1.63). Catalysed by polyphosphate glucokinase: Namu_3763.
* N-Acetylornithine <=> N-Acetyl-L-glutamate 5-semialdehyde. N-Acetylornithine + 2-Oxoglutarate <=> N-Acetyl-L-glutamate 5-semialdehyde + L-Glutamate (R02283, EC 2.6.1.11). Catalysed by acetylornithine/N-succinyldiaminopimelate aminotransferase: Namu_4128.
* Prunasin <=> Mandelonitrile. Prunasin + H2O <=> Mandelonitrile + D-Glucose (R02558, EC 3.2.1.21). Catalysed by beta-glucosidase: Namu_0886; beta-glucosidase: Namu_0188, Namu_0511, Namu_0575.
* Long-chain alcohol <=> Wax ester. Long-chain acyl-CoA + Long-chain alcohol <=> CoA + Wax ester (R13459, EC 2.3.1.75). Catalysed by wax synthase / diacylglycerol O-acyltransferase: Namu_1377, Namu_4293, Namu_5003.
* (R,R)-Butane-2,3-diol <=> (R)-Acetoin. (R,R)-Butane-2,3-diol + NAD+ <=> (R)-Acetoin + NADH + H+ (R02946, EC 1.1.1.4). Catalysed by (R,R)-butanediol dehydrogenase / meso-butanediol dehydrogenase / diacetyl reductase: Namu_1092; meso-butanediol dehydrogenase / (S,S)-butanediol dehydrogenase / diacetyl reductase: Namu_1091, Namu_2111.
* Prunasin <=> Amygdalin. Prunasin + D-Glucose <=> Amygdalin + H2O (R02985, EC 3.2.1.21). Catalysed by beta-glucosidase: Namu_0886; beta-glucosidase: Namu_0188, Namu_0511, Namu_0575.
* (S)-3-Hydroxybutanoyl-CoA <=> Crotonoyl-CoA. (S)-3-Hydroxybutanoyl-CoA <=> Crotonoyl-CoA + H2O (R03026, EC 4.2.1.150). Catalysed by short-chain-enoyl-CoA hydratase: Namu_0873.
* (S)-2-Methylbutanoyl-CoA <=> 2-Methylbut-2-enoyl-CoA. (S)-2-Methylbutanoyl-CoA + Acceptor <=> 2-Methylbut-2-enoyl-CoA + Reduced acceptor (R03172, EC 1.3.8.5, 1.3.8.7). Catalysed by acyl-CoA dehydrogenase: Namu_2477; short-chain 2-methylacyl-CoA dehydrogenase: Namu_1730.
* Links (S)-2-Methylbutanoyl-CoA and CoA. (S)-2-Methylbutanoyl-CoA + Enzyme N6-(dihydrolipoyl)lysine <=> CoA + [Dihydrolipoyllysine-residue (2-methylpropanoyl)transferase] S-(2-methylbutanoyl)dihydrolipoyllysine (R03174, EC 2.3.1.168). Catalysed by 2-oxoisovalerate dehydrogenase E2 component (dihydrolipoyl transacylase): Namu_5309.
* (S,S)-Butane-2,3-diol <=> (S)-Acetoin. (S,S)-Butane-2,3-diol + NAD+ <=> (S)-Acetoin + NADH + H+ (R03707, EC 1.1.1.76). Catalysed by meso-butanediol dehydrogenase / (S,S)-butanediol dehydrogenase / diacetyl reductase: Namu_1091, Namu_2111.
* 5-Phosphoribosylamine <=> 5'-Phosphoribosylglycinamide. ATP + 5-Phosphoribosylamine + Glycine <=> ADP + Orthophosphate + 5'-Phosphoribosylglycinamide (R04144, EC 6.3.4.13). Catalysed by phosphoribosylamine---glycine ligase: Namu_5132.
* 5'-Phosphoribosylglycinamide <=> 5'-Phosphoribosyl-N-formylglycinamide. 10-Formyltetrahydrofolate + 5'-Phosphoribosylglycinamide <=> Tetrahydrofolate + 5'-Phosphoribosyl-N-formylglycinamide (R04325, EC 2.1.2.2). Catalysed by phosphoribosylglycinamide formyltransferase 1: Namu_1271.
* 5'-Phosphoribosyl-N-formylglycinamide <=> 2-(Formamido)-N1-(5'-phosphoribosyl)acetamidine. ATP + 5'-Phosphoribosyl-N-formylglycinamide + L-Glutamine + H2O <=> ADP + Orthophosphate + 2-(Formamido)-N1-(5'-phosphoribosyl)acetamidine + L-Glutamate (R04463, EC 6.3.5.3). Catalysed by phosphoribosylformylglycinamidine synthase subunit PurS: Namu_5058; phosphoribosylformylglycinamidine synthase subunit PurQ / glutaminase: Namu_5057; phosphoribosylformylglycinamidine synthase subunit PurL: Namu_5056.
* 2-(Formamido)-N1-(5'-phosphoribosyl)acetamidine <=> Aminoimidazole ribotide. ATP + 2-(Formamido)-N1-(5'-phosphoribosyl)acetamidine <=> ADP + Orthophosphate + Aminoimidazole ribotide (R04208, EC 6.3.3.1). Catalysed by phosphoribosylformylglycinamidine cyclo-ligase: Namu_5048.
* Aminoimidazole ribotide <=> 5-Carboxyamino-1-(5-phospho-D-ribosyl)imidazole. ATP + Aminoimidazole ribotide + HCO3- <=> ADP + Orthophosphate + 5-Carboxyamino-1-(5-phospho-D-ribosyl)imidazole (R07404, EC 6.3.4.18). Catalysed by 5-(carboxyamino)imidazole ribonucleotide synthase: Namu_4218.
* 5-Carboxyamino-1-(5-phospho-D-ribosyl)imidazole <=> 1-(5-Phospho-D-ribosyl)-5-amino-4-imidazolecarboxylate (R07405, EC 5.4.99.18). Catalysed by 5-(carboxyamino)imidazole ribonucleotide mutase: Namu_4217.
* 1-(5-Phospho-D-ribosyl)-5-amino-4-imidazolecarboxylate <=> 1-(5'-Phosphoribosyl)-5-amino-4-(N-succinocarboxamide)-imidazole. ATP + 1-(5-Phospho-D-ribosyl)-5-amino-4-imidazolecarboxylate + L-Aspartate <=> ADP + Orthophosphate + 1-(5'-Phosphoribosyl)-5-amino-4-(N-succinocarboxamide)-imidazole (R04591, EC 6.3.2.6). Catalysed by phosphoribosylaminoimidazole-succinocarboxamide synthase: Namu_5070.
* 1-(5'-Phosphoribosyl)-5-amino-4-(N-succinocarboxamide)-imidazole <=> 1-(5'-Phosphoribosyl)-5-amino-4-imidazolecarboxamide. 1-(5'-Phosphoribosyl)-5-amino-4-(N-succinocarboxamide)-imidazole <=> Fumarate + 1-(5'-Phosphoribosyl)-5-amino-4-imidazolecarboxamide (R04559, EC 4.3.2.2). Catalysed by adenylosuccinate lyase: Namu_5086.
* 1-(5'-Phosphoribosyl)-5-amino-4-imidazolecarboxamide <=> 1-(5'-Phosphoribosyl)-5-formamido-4-imidazolecarboxamide. 10-Formyltetrahydrofolate + 1-(5'-Phosphoribosyl)-5-amino-4-imidazolecarboxamide <=> Tetrahydrofolate + 1-(5'-Phosphoribosyl)-5-formamido-4-imidazolecarboxamide (R04560, EC 2.1.2.3). Catalysed by phosphoribosylaminoimidazolecarboxamide formyltransferase / IMP cyclohydrolase: Namu_1272.
* 2-Octaprenyl-6-methoxy-1,4-benzoquinone <=> 2-Octaprenyl-3-methyl-6-methoxy-1,4-benzoquinone. 2-Octaprenyl-6-methoxy-1,4-benzoquinone + S-Adenosyl-L-methionine <=> 2-Octaprenyl-3-methyl-6-methoxy-1,4-benzoquinone + S-Adenosyl-L-homocysteine (R04990). Catalysed by demethylmenaquinone methyltransferase / 2-methoxy-6-polyprenyl-1,4-benzoquinol methylase: Namu_0972.
* dTDP-6-deoxy-beta-L-talose <=> dTDP-L-rhamnose (R10279, EC 5.1.3.25). Catalysed by dTDP-L-rhamnose 4-epimerase: Namu_4198.
* meso-2,3-Butanediol <=> (S)-Acetoin. meso-2,3-Butanediol + NAD+ <=> (S)-Acetoin + NADH + H+ (R10504, EC 1.1.1.-). Catalysed by (R,R)-butanediol dehydrogenase / meso-butanediol dehydrogenase / diacetyl reductase: Namu_1092.
* meso-2,3-Butanediol <=> (R)-Acetoin. meso-2,3-Butanediol + NAD+ <=> (R)-Acetoin + NADH + H+ (R10505, EC 1.1.1.-). Catalysed by meso-butanediol dehydrogenase / (S,S)-butanediol dehydrogenase / diacetyl reductase: Namu_1091, Namu_2111.
* Very-long-chain acyl-CoA <=> Very-long-chain alpha-carboxyacyl-CoA. ATP + Very-long-chain acyl-CoA + HCO3- <=> ADP + Orthophosphate + Very-long-chain alpha-carboxyacyl-CoA (R13256, EC 6.4.1.-). Catalysed by acetyl-CoA/propionyl-CoA/long-chain acyl-CoA carboxylase, biotin carboxylase, biotin carboxyl carrier protein: Namu_1728, Namu_4233; propionyl-CoA/long-chain acyl-CoA carboxylase carboxyl transferase subunit: Namu_4230.
* Bilirubin <=> Biliverdin. Bilirubin + Oxidised coenzyme F420-(gamma-Glu)n <=> Biliverdin + Reduced coenzyme F420-(gamma-Glu)n (R12481, EC 1.3.98.-). Catalysed by F420H(2)-dependent biliverdin reductase: Namu_1449.
* Links Very-long-chain acyl-[acyl-carrier protein] and Very-long-chain trans-2-enoyl-[acyl-carrier protein]. Very-long-chain acyl-[acyl-carrier protein] + NAD+ <=> Very-long-chain trans-2-enoyl-[acyl-carrier protein] + NADH + H+ (R13265, EC 1.3.1.118). Catalysed by meromycolic acid enoyl-[acyl-carrier protein] reductase: Namu_2302.
* Links Sinigrin and Sinigrin-6-phosphate. Sinigrin + Protein N(pi)-phospho-L-histidine <=> Sinigrin-6-phosphate + Protein histidine (R13791, EC 2.7.1.-). Catalysed by beta-glucoside PTS system EIICBA component: Namu_0890.
* UDP-glucose <=> D-Glucose 1-phosphate. UTP + D-Glucose 1-phosphate <=> Diphosphate + UDP-glucose (R00289, EC 2.7.7.9). Catalysed by UTP--glucose-1-phosphate uridylyltransferase: Namu_1767, Namu_4019.
* D-Fructose <=> D-Fructose 6-phosphate. ATP + D-Fructose <=> ADP + D-Fructose 6-phosphate (R00760, EC 2.7.1.4). Catalysed by fructokinase: Namu_0223.
* Sucrose <=> D-Fructose. Sucrose + H2O <=> D-Fructose + D-Glucose (R00801, EC 3.2.1.20, 3.2.1.26). Catalysed by alpha-glucosidase: Namu_2981, Namu_3302, Namu_4682; beta-fructofuranosidase: Namu_3850.
* UDP-glucose <=> alpha,alpha'-Trehalose 6-phosphate. UDP-glucose + alpha-D-Glucose 6-phosphate <=> UDP + alpha,alpha'-Trehalose 6-phosphate (R02737, EC 2.4.1.15). Catalysed by trehalose 6-phosphate synthase: Namu_3692; trehalose 6-phosphate synthase/phosphatase: Namu_4915.
* alpha,alpha'-Trehalose 6-phosphate <=> alpha,alpha-Trehalose. alpha,alpha'-Trehalose 6-phosphate + H2O <=> alpha,alpha-Trehalose + Orthophosphate (R02778, EC 3.1.3.12). Catalysed by trehalose 6-phosphate synthase/phosphatase: Namu_4915.
* (S)-3-Methyl-2-oxopentanoic acid + Enzyme N6-(lipoyl)lysine <=> [Dihydrolipoyllysine-residue (2-methylpropanoyl)transferase] S-(2-methylbutanoyl)dihydrolipoyllysine + CO2 (R04225, EC 1.2.4.4). Catalysed by 2-oxoisovalerate dehydrogenase E1 component subunit alpha: Namu_5311; 2-oxoisovalerate dehydrogenase E1 component subunit beta: Namu_5310; 2-oxoisovalerate dehydrogenase E1 component: Namu_2114, Namu_3319.
* Prephytoene diphosphate <=> all-trans-Phytoene + Diphosphate (R07270, EC 2.5.1.32). Catalysed by 15-cis-phytoene synthase: Namu_2501.
* Enzyme N6-(dihydrolipoyl)lysine + NAD+ <=> Enzyme N6-(lipoyl)lysine + NADH + H+ (R07618, EC 1.8.1.4). Catalysed by dihydrolipoyl dehydrogenase: Namu_1865, Namu_4108.
* Long-chain acyl-[acyl-carrier protein] + NAD+ <=> Long-chain trans-2-enoyl-[acyl-carrier protein] + NADH + H+ (R13261, EC 1.3.1.118). Catalysed by meromycolic acid enoyl-[acyl-carrier protein] reductase: Namu_2302.
* Sinigrin-6-phosphate + H2O <=> Allyl isothiocyanate + Sulfate + D-Glucose 6-phosphate (R13792, EC 3.2.1.86). Catalysed by 6-phospho-beta-glucosidase: Namu_0889, Namu_3901.

## Other genes on the map
* Namu_4253: Nitric-oxide synthase [K00491; EC 1.14.14.47]
* Namu_2357: pyruvate phosphate dikinase PEP/pyruvate-binding [K01006; EC 2.7.9.1]
* Namu_4080: pyruvate, phosphate dikinase [K01006; EC 2.7.9.1]

## Modules complete in this genome
* Valine/isoleucine biosynthesis, pyruvate => valine / 2-oxobutanoate => isoleucine (M00019)
* Cysteine biosynthesis, serine => cysteine (M00021)
* Shikimate pathway, phosphoenolpyruvate + erythrose-4P => chorismate (M00022)
* C10-C20 isoprenoid biosynthesis, bacteria (M00364)
* C10-C20 isoprenoid biosynthesis, archaea (M00365)
* Histidine biosynthesis, PRPP => histidine (M00026)
* Glyoxylate cycle (M00012)
* Pantothenate biosynthesis, valine/L-aspartate => pantothenate (M00119)
* Threonine biosynthesis, aspartate => homoserine => threonine (M00018)
* C5 isoprenoid biosynthesis, non-mevalonate pathway (M00096)
* Lycopene biosynthesis, geranylgeranyl-PP => lycopene (M00097)
* Leucine biosynthesis, 2-oxoisovalerate => 2-oxoisocaproate (M00432)
* Siroheme biosynthesis, glutamyl-tRNA => siroheme (M00846)
* dTDP-L-Rha biosynthesis, Glc-1P => dTDP-L-Rha (M00793)

## Related pathways
* Glycolysis / Gluconeogenesis; Citrate cycle (TCA cycle); Pentose phosphate pathway; Ascorbate and aldarate metabolism; Ubiquinone and other terpenoid-quinone biosynthesis; Arginine biosynthesis; Purine metabolism; Alanine, aspartate and glutamate metabolism; Glycine, serine and threonine metabolism; Monobactam biosynthesis; Cysteine and methionine metabolism; Valine, leucine and isoleucine degradation; Valine, leucine and isoleucine biosynthesis; Lysine biosynthesis; Carbapenem biosynthesis; Histidine metabolism; Tryptophan metabolism; Phenylalanine, tyrosine and tryptophan biosynthesis; Novobiocin biosynthesis; Cyanoamino acid metabolism; Starch and sucrose metabolism; Streptomycin biosynthesis; Polyketide sugar unit biosynthesis; Acarbose and validamycin biosynthesis; Glycerophospholipid metabolism; alpha-Linolenic acid metabolism; Glyoxylate and dicarboxylate metabolism; Butanoate metabolism; Riboflavin metabolism; Pantothenate and CoA biosynthesis; Porphyrin metabolism; Terpenoid backbone biosynthesis; Carotenoid biosynthesis; Biosynthesis of various antibiotics; Biosynthesis of various plant secondary metabolites; Biosynthesis of vancomycin group antibiotics; Biosynthesis of enediyne antibiotics
